AGORA2 Staphylococcus aureus M0719: Squalene and cholesterol synthesis
Organism: Staphylococcus aureus M0719
5 reactions and 5 genes.

- CoA + H+ + Hydroxymethylglutaryl-CoA <=> Acetoacetyl-CoA + Acetyl-CoA + H2O in the cytosol. Hydroxymethylglutaryl CoA synthase (EC 2.3.3.10), encoded by U3A_RS06570. MetaNetX MNXR100660.
- ATP + (R)-mevalonate => (R)-5-phosphonatomevalonate(3-) + ADP + H+ in the cytosol. Mevalonate Kinase (ATP) Cytosol, encoded by U3A_RS10290. MetaNetX MNXR3507.
- (R)-5-phosphonatomevalonate(3-) + ATP => (R)-5-Diphosphomevalonate + ADP in the cytosol. Phosphomevalonate Kinase, Cytosol, encoded by U3A_RS10300. MetaNetX MNXR69766.
- (R)-5-Diphosphomevalonate + ATP => ADP + CO2 + Isopentenyl diphosphate + phosphate in the cytosol. Diphosphomevalonate Decarboxylase, Cytosol, encoded by U3A_RS10295. MetaNetX MNXR68753.
- Isopentenyl diphosphate <=> Dimethylallyl diphosphate in the cytosol. Isopentenyl-Diphosphate D-Isomerase (EC 5.3.3.2), encoded by U3A_RS05595. Rhea 23287; KEGG R01123; MetaNetX MNXR100796.